A KEGG organism pathway
Organism: Brucella suis bv. 2 Bs143CITA (Prokaryotes > Bacteria > Alphaproteobacteria > Brucella)
Projected from a reference pathway through KEGG orthologs, so not all of it need apply to this organism.

Interactions and regulation (reference wiring, genes placed by orthology)
* Key: -> activation, -| inhibition, => induced expression, =| repressed expression, --- binding, -+- dissociation, ..> indirect effect, -/- lost interaction, ... state change.
* dnaA => BSSP1_I0317 [gcrA]; dnaB
* BSSP1_I0317 [gcrA] => BSSP1_I1091 [pleC]
* BSSP1_I0317 [gcrA] =| dnaB
* BSSP1_I1091 [pleC] -> BSSP1_II0567 [pleD] (phosphorylation)
* BSSP1_I1091 [pleC] --- BSSP1_I1132 [divJ]
* BSSP1_I1132 [divJ] -> BSSP1_II0567 [pleD] (phosphorylation)
* lon -| BSSP1_I1215 [ccrM]

Genes
* lon (BSSP1_I0593): ATP-dependent protease La Type I [K01338; EC 3.4.21.53]
* clpP (BSSP1_I0591): ATP-dependent Clp protease proteolytic subunit [K01358; EC 3.4.21.92]
* dnaA (BSSP1_I1987): chromosomal replication initiator protein [K02313]
* dnaB (BSSP1_I1253): Replicative DNA helicase [K02314; EC 5.6.2.3]
* BSSP1_II0567: Pole remodelling regulatory diguanylate cyclase [K02488; EC 2.7.7.65]
* murG (BSSP1_I1449): UDP-N-acetylglucosamine--N-acetylmuramyl-(pentapeptide) pyrophosphoryl-undecaprenol N-acetylglucosamine transferase [K02563; EC 2.4.1.227]
* ftsZ (BSSP1_I1443): cell division protein FtsZ [K03531]
* clpX (BSSP1_I0592): ATP-dependent Clp protease ATP-binding subunit ClpX [K03544]
* BSSP1_I1450: Cell division protein FtsW [K03588; EC 2.4.99.28]
* ftsQ (BSSP1_I1445): cell division protein FtsQ [K03589]
* BSSP1_I1091: Two-component sensor histidine kinase PleC [K07716; EC 2.7.13.3]
* BSSP1_I1132: Signal transduction histidine kinase [K11357; EC 2.7.13.3]
* BSSP1_I1215: Modification methylase [K13581; EC 2.1.1.72]
* BSSP1_I0317: GcrA cell cycle regulator [K13583]
* BSSP1_I0664: sensory box histidine kinase/response regulator [K13587; EC 2.7.13.3]

The pathway described above: Cell cycle - Caulobacter - Brucella suis bv. 2 Bs143CITA
KEGG pathway bsui04112
Class: Cellular Processes > Cell growth and death
